. (ModelSEED/MicrobiomeNotebooks): biotin biosynthesis I
Organism: Roseburia inulinivorans DSM 16841
7 reactions and 7 genes.
The model file names no subsystems; reactions are grouped by the subsystem or pathway that their identifiers have in BiGG, VMH, KEGG or MetaCyc, so a group may be only a fragment of its pathway.

1. 3-oxo-glutaryl-[acp] methyl ester synthase (rxn47768_c0)
   Malonyl-acyl-carrierprotein- + Malonyl-acp-methyl-ester ⇌ CO2 + ACP + 3-Ketoglutaryl-ACP-methyl-ester  (cytosol)
   Genes: ANKNCD_02420

2. 3-oxo-glutaryl-[acp] methyl ester reductase (rxn21857_c0), EC 1.1.1.100
   NADPH + H+ + 3-Ketoglutaryl-ACP-methyl-ester ⇌ NADP + 3-Hydroxyglutaryl-ACP-methyl-ester  (cytosol)
   Genes: ANKNCD_02425

3. RXN-11477 (rxn21858_c0), EC 4.2.1.59
   3-Hydroxyglutaryl-ACP-methyl-ester → H2O + Enoylglutaryl-ACP-methyl-esters  (cytosol)
   Genes: ANKNCD_02415

4. 3-oxo-pimeloyl-[acp] methyl ester reductase (rxn21861_c0), EC 1.1.1.100
   NADPH + H+ + 3-Ketopimeloyl-ACP-methyl-esters ⇌ NADP + 3-hydroxypimeloyl-ACP-methyl-esters  (cytosol)
   Genes: ANKNCD_00280 or ANKNCD_02425 or ANKNCD_16250 or ANKNCD_02425

5. RXN-11481 (rxn21862_c0), EC 4.2.1.59
   3-hydroxypimeloyl-ACP-methyl-esters → H2O + Enoylpimeloyl-ACP-methyl-esters  (cytosol)
   Genes: ANKNCD_02415

6. RXN-11482 (rxn21863_c0), EC 1.3.1.10
   NADPH + H+ + Enoylpimeloyl-ACP-methyl-esters ⇌ NADP + O-[S-(6-methoxycarbonylhexanoyl)pantetheine-4'-phosphoryl]-L-serine(1-) residue  (cytosol)
   Genes: ANKNCD_02435

7. biotin synthase (rxn17731_c0), EC 2.8.1.6
   2 S-Adenosyl-L-methionine + L-Cysteine + Dethiobiotin → L-Alanine + 2 L-Methionine + BIOT + 2 5'-Deoxyadenosine  (cytosol)
   Genes: ANKNCD_14145